Cardiolipin Biosynthesis CL(8:0/13:0/i-15:0/i-22:0) (SMP0227809)

Organism: Homo sapiens
Category: Metabolite Pathway / Metabolic

Description:
Cardiolipin (CL) is an important component of the inner mitochondrial membrane where it constitutes about 20% of the total lipid composition. It is essential for the optimal function of numerous enzymes that are involved in mitochondrial energy metabolism (Wikipedia). Cardiolipin biosynthesis occurs mainly in the mitochondria, but there also exists an alternative synthesis route for CDP-diacylglycerol that takes place in the endoplasmic reticulum. This second route may supplement this pathway. All membrane-localized enzymes are coloured dark green in the image. First, dihydroxyacetone phosphate (or glycerone phosphate) from glycolysis is used by the cytosolic enzyme glycerol-3-phosphate dehydrogenase [NAD(+)] to synthesize sn-glycerol 3-phosphate. Second, the mitochondrial outer membrane enzyme glycerol-3-phosphate acyltransferase esterifies an acyl-group to the sn-1 position of sn-glycerol 3-phosphate to form 1-acyl-sn-glycerol 3-phosphate (lysophosphatidic acid or LPA). Third, the enzyme 1-acyl-sn-glycerol-3-phosphate acyltransferase converts LPA into phosphatidic acid (PA or 1,2-diacyl-sn-glycerol 3-phosphate) by esterifying an acyl-group to the sn-2 position of the glycerol backbone. PA is then transferred to the inner mitochondrial membrane to continue cardiolipin synthesis. Fourth, magnesium-dependent phosphatidate cytidylyltransferase catalyzes the conversion of PA into CDP-diacylglycerol. Fifth, CDP-diacylglycerol--glycerol-3-phosphate 3-phosphatidyltransferase synthesizes phosphatidylglycerophosphate (PGP). Sixth, phosphatidylglycerophosphatase and protein-tyrosine phosphatase dephosphorylates PGP to form phosphatidylglycerol (PG). Last, cardiolipin synthase catalyzes the synthesis of cardiolipin by transferring a phosphatidyl group from a second CDP-diacylglycerol to PG. It requires a divalent metal cation cofactor.

Reactions among these elements:
1. Dihydroxyacetone phosphate + NADH => Glycerol 3-phosphate + NAD; enzyme: Glycerol-3-phosphate dehydrogenase [NAD(+)], cytoplasmic (GPD1)
2. Octanoyl-CoA + Glycerol 3-phosphate => Coenzyme A + LysoPA(8:0/0:0); enzyme: Glycerol-3-phosphate acyltransferase (GPAM)
3. LysoPA(8:0/0:0) + Tridecanoyl-CoA => Coenzyme A + PA(8:0/13:0); enzyme: 1-Acyl-sn-glycerol-3-phosphate acyltransferase epsilon

Proteins:
Glycerol-3-phosphate dehydrogenase [NAD(+)], cytoplasmic (GPD1, P21695); 1-Acyl-sn-glycerol-3-phosphate acyltransferase epsilon (AGPAT5, Q9NUQ2); Phosphatidate cytidylyltransferase 2 (CDS2, O95674); CDP-diacylglycerol--glycerol-3-phosphate 3-phosphatidyltransferase, mitochondrial (PGS1, Q32NB8); Phosphatidylglycerophosphatase and protein-tyrosine phosphatase 1 (PTPMT1, Q8WUK0); Cardiolipin synthase (CRLS1, Q9UJA2); Glycerol-3-phosphate acyltransferase

Genes in the diagram:
GPAM

Metabolites:
CDP-DG(i-15:0/i-22:0); Coenzyme A; Cytidine monophosphate; Cytidine triphosphate; Dihydroxyacetone phosphate; Glycerol 3-phosphate; Hydrogen Ion; LysoPA(8:0/0:0); NAD; NADH; Octanoyl-CoA; PA(8:0/13:0); PG(16:0/16:0); Phosphate; Pyrophosphate; Tridecanoyl-CoA; Water

References:
PMID 16678169, PMID 21173190, PMID 22409430, PMID 16460752, PMID 24549054, PMID 7772607, PMID 14702039, PMID 17974005